# Cardiolipin Biosynthesis CL(20:4(5Z,8Z,11Z,14Z)/22:5(4Z,7Z,10Z,13Z,16Z)/22:5(7Z,10Z,13Z,16Z,19Z)/18:0) (SMP0095224, PW096245)

Organism: Rattus norvegicus
Category: Metabolic

## Summary
Cardiolipin (CL) is an important component of the inner mitochondrial membrane where it constitutes about 20% of the total lipid composition. It is essential for the optimal function of numerous enzymes that are involved in mitochondrial energy metabolism (Wikipedia). Cardiolipin biosynthesis occurs mainly in the mitochondria, but there also exists an alternative synthesis route for CDP-diacylglycerol that takes place in the endoplasmic reticulum. This second route may supplement this pathway. All membrane-localized enzymes are coloured dark green in the image. First, dihydroxyacetone phosphate (or glycerone phosphate) from glycolysis is used by the cytosolic enzyme glycerol-3-phosphate dehydrogenase [NAD(+)] to synthesize sn-glycerol 3-phosphate. Second, the mitochondrial outer membrane enzyme glycerol-3-phosphate acyltransferase esterifies an acyl-group to the sn-1 position of sn-glycerol 3-phosphate to form 1-acyl-sn-glycerol 3-phosphate (lysophosphatidic acid or LPA). Third, the enzyme 1-acyl-sn-glycerol-3-phosphate acyltransferase converts LPA into phosphatidic acid (PA or 1,2-diacyl-sn-glycerol 3-phosphate) by esterifying an acyl-group to the sn-2 position of the glycerol backbone. PA is then transferred to the inner mitochondrial membrane to continue cardiolipin synthesis. Fourth, magnesium-dependent phosphatidate cytidylyltransferase catalyzes the conversion of PA into CDP-diacylglycerol. Fifth, CDP-diacylglycerol--glycerol-3-phosphate 3-phosphatidyltransferase synthesizes phosphatidylglycerophosphate (PGP). Sixth, phosphatidylglycerophosphatase and protein-tyrosine phosphatase dephosphorylates PGP to form phosphatidylglycerol (PG). Last, cardiolipin synthase catalyzes the synthesis of cardiolipin by transferring a phosphatidyl group from a second CDP-diacylglycerol to PG. It requires a divalent metal cation cofactor.

## Proteins
Phosphatidate cytidylyltransferase (Cds2, G3V8W2); Phosphatidylglycerophosphatase and protein-tyrosine phosphatase 1 (Ptpmt1, G3V7B6); CDP-diacylglycerol--glycerol-3-phosphate 3-phosphatidyltransferase (Pgs1, D4A5W8); Cardiolipin synthase (CMP-forming) (Crls1, Q5U2V5); Glycerol-3-phosphate dehydrogenase [NAD(+)] (Gpd1l, D3ZAP9); Glycerol-3-phosphate acyltransferase 2, mitochondrial (Gpat2, D3ZI76); 1-acylglycerol-3-phosphate O-acyltransferase 1

## Metabolites
Arachidonyl-CoA; CDP-DG(20:4(5Z,8Z,11Z,14Z)/22:5(4Z,7Z,10Z,13Z,16Z)); CDP-DG(22:5(7Z,10Z,13Z,16Z,19Z)/18:0); CL(20:4(5Z,8Z,11Z,14Z)/22:5(4Z,7Z,10Z,13Z,16Z)/22:5(7Z,10Z,13Z,16Z,19Z)/18:0); Coenzyme A; Cytidine monophosphate; Cytidine triphosphate; Dihydroxyacetone phosphate; Glycerol 3-phosphate; Hydrogen Ion; LPA(20:4(5Z,8Z,11Z,14Z)/0:0); NAD; NADH; Osbondoyl-CoA; PA(20:4(5Z,8Z,11Z,14Z)/22:5(4Z,7Z,10Z,13Z,16Z)); PG(20:4(5Z,8Z,11Z,14Z)/22:5(4Z,7Z,10Z,13Z,16Z)); PGP(20:4(5Z,8Z,11Z,14Z)/22:5(4Z,7Z,10Z,13Z,16Z)); Phosphate; Pyrophosphate; Water

## Reactions and transport
1. NADH + Dihydroxyacetone phosphate + Hydrogen Ion => NAD + Glycerol 3-phosphate; enzyme: Glycerol-3-phosphate dehydrogenase [NAD(+)], cytoplasmic (Gpd1l)
2. Arachidonyl-CoA + Glycerol 3-phosphate => Coenzyme A + LPA(20:4(5Z,8Z,11Z,14Z)/0:0); enzyme: Glycerol-3-phosphate acyltransferase 2, mitochondrial (Gpat2)
3. Osbondoyl-CoA + LPA(20:4(5Z,8Z,11Z,14Z)/0:0) => Coenzyme A + PA(20:4(5Z,8Z,11Z,14Z)/22:5(4Z,7Z,10Z,13Z,16Z)); enzyme: 1-acylglycerol-3-phosphate O-acyltransferase 1
4. Transport: PA(20:4(5Z,8Z,11Z,14Z)/22:5(4Z,7Z,10Z,13Z,16Z)) [Mitochondrial Outer Membrane] => PA(20:4(5Z,8Z,11Z,14Z)/22:5(4Z,7Z,10Z,13Z,16Z)) [Mitochondrial Inner Membrane]
5. Cytidine triphosphate + PA(20:4(5Z,8Z,11Z,14Z)/22:5(4Z,7Z,10Z,13Z,16Z)) => Pyrophosphate + CDP-DG(20:4(5Z,8Z,11Z,14Z)/22:5(4Z,7Z,10Z,13Z,16Z)); enzyme: Phosphatidate cytidylyltransferase (Cds2); EC 2.7.7.41
6. Glycerol 3-phosphate + CDP-DG(20:4(5Z,8Z,11Z,14Z)/22:5(4Z,7Z,10Z,13Z,16Z)) => Cytidine monophosphate + PGP(20:4(5Z,8Z,11Z,14Z)/22:5(4Z,7Z,10Z,13Z,16Z)); enzyme: CDP-diacylglycerol--glycerol-3-phosphate 3-phosphatidyltransferase (Pgs1); EC 2.7.8.5
7. Water + PGP(20:4(5Z,8Z,11Z,14Z)/22:5(4Z,7Z,10Z,13Z,16Z)) => PG(20:4(5Z,8Z,11Z,14Z)/22:5(4Z,7Z,10Z,13Z,16Z)) + Phosphate; enzyme: Phosphatidylglycerophosphatase and protein-tyrosine phosphatase 1 (Ptpmt1)
8. PG(20:4(5Z,8Z,11Z,14Z)/22:5(4Z,7Z,10Z,13Z,16Z)) + CDP-DG(22:5(7Z,10Z,13Z,16Z,19Z)/18:0) => Cytidine monophosphate + CL(20:4(5Z,8Z,11Z,14Z)/22:5(4Z,7Z,10Z,13Z,16Z)/22:5(7Z,10Z,13Z,16Z,19Z)/18:0); enzyme: Cardiolipin synthase (CMP-forming) (Crls1)

## Linked pathways
Glycolysis via Dihydroxyacetone phosphate